Terpenoid backbone biosynthesis in Yarrowia lipolytica
Subsystem of Genome-scale model of Yarrowia lipolytica W29 (Wheeldon-Lab/iyali26_gem), a genome-scale metabolic model of Yarrowia lipolytica. It holds 34 reactions and 9 genes.

1. cis-prenyltransferase step 01 (R217), EC 2.5.1.29, 2.5.1.-
   farnesyl diphosphate + isopentenyl diphosphate + 3 H+_p+1 → diphosphate + geranylgeranyl diphosphate  (lipid particle)
   Genes: YALI1_C26036g [YALI1C26036g] or YALI1_D21543g [YALI1D21543g]

2. cis-prenyltransferase step 02 (R218), EC 2.5.1.81, 2.5.1.-
   isopentenyl diphosphate + geranylgeranyl diphosphate → diphosphate + pentaprenyl diphosphate  (lipid particle)
   Genes: YALI1_C26036g [YALI1C26036g] or YALI1_D21543g [YALI1D21543g]

3. cis-prenyltransferase step 03 (R219), EC 2.5.1.-
   isopentenyl diphosphate + pentaprenyl diphosphate → diphosphate + hexaprenyl diphosphate  (lipid particle)
   Genes: YALI1_C26036g [YALI1C26036g] or YALI1_D21543g [YALI1D21543g]

4. cis-prenyltransferase step 04 (R220), EC 2.5.1.-
   isopentenyl diphosphate + hexaprenyl diphosphate → diphosphate + heptaprenyl diphosphate  (lipid particle)
   Genes: YALI1_C26036g [YALI1C26036g] or YALI1_D21543g [YALI1D21543g]

5. cis-prenyltransferase step 05 (R221), EC 2.5.1.-
   isopentenyl diphosphate + heptaprenyl diphosphate → diphosphate + octaprenyl diphosphate  (lipid particle)
   Genes: YALI1_C26036g [YALI1C26036g] or YALI1_D21543g [YALI1D21543g]

6. cis-prenyltransferase step 06 (R222), EC 2.5.1.85, 2.5.1.-
   isopentenyl diphosphate + octaprenyl diphosphate → diphosphate + nonaprenyl diphosphate  (lipid particle)
   Genes: YALI1_C26036g [YALI1C26036g] or YALI1_D21543g [YALI1D21543g]

7. cis-prenyltransferase step 07 (R223), EC 2.5.1.-
   isopentenyl diphosphate + nonaprenyl diphosphate → diphosphate + decaprenyl diphosphate  (lipid particle)
   Genes: YALI1_C26036g [YALI1C26036g] or YALI1_D21543g [YALI1D21543g]

8. cis-prenyltransferase step 08 (R224), EC 2.5.1.87, 2.5.1.-
   isopentenyl diphosphate + decaprenyl diphosphate → diphosphate + undecaprenyl diphosphate  (lipid particle)
   Genes: YALI1_C26036g [YALI1C26036g] or YALI1_D21543g [YALI1D21543g]

9. cis-prenyltransferase step 09 (R225), EC 2.5.1.87, 2.5.1.-
   isopentenyl diphosphate + undecaprenyl diphosphate → diphosphate + dodecaprenyl diphosphate  (lipid particle)
   Genes: YALI1_C26036g [YALI1C26036g] or YALI1_D21543g [YALI1D21543g]

10. cis-prenyltransferase step 10 (R226), EC 2.5.1.87, 2.5.1.-
   isopentenyl diphosphate + dodecaprenyl diphosphate → diphosphate + tridecaprenyl diphosphate  (lipid particle)
   Genes: YALI1_C26036g [YALI1C26036g] or YALI1_D21543g [YALI1D21543g]

11. cis-prenyltransferase step 11 (R227), EC 2.5.1.87, 2.5.1.-
   isopentenyl diphosphate + tridecaprenyl diphosphate → diphosphate + tetradecaprenyl diphosphate  (lipid particle)
   Genes: YALI1_C26036g [YALI1C26036g] or YALI1_D21543g [YALI1D21543g]

12. cis-prenyltransferase step 12 (R228), EC 2.5.1.87, 2.5.1.-
   isopentenyl diphosphate + tetradecaprenyl diphosphate → diphosphate + pentadecaprenyl diphosphate  (lipid particle)
   Genes: YALI1_C26036g [YALI1C26036g] or YALI1_D21543g [YALI1D21543g]

13. cis-prenyltransferase step 13 (R229), EC 2.5.1.87, 2.5.1.-
   isopentenyl diphosphate + pentadecaprenyl diphosphate → diphosphate + hexadecaprenyl diphosphate  (lipid particle)
   Genes: YALI1_C26036g [YALI1C26036g] or YALI1_D21543g [YALI1D21543g]

14. cis-prenyltransferase step 14 (R230), EC 2.5.1.87, 2.5.1.-
   isopentenyl diphosphate + hexadecaprenyl diphosphate ⇌ diphosphate + heptadecaprenyl diphosphate  (lipid particle)
   Genes: YALI1_C26036g [YALI1C26036g] or YALI1_D21543g [YALI1D21543g]

15. cis-prenyltransferase step 15 (R231), EC 2.5.1.87, 2.5.1.-
   isopentenyl diphosphate + heptadecaprenyl diphosphate ⇌ diphosphate + octadecaprenyl diphosphate  (lipid particle)
   Genes: YALI1_C26036g [YALI1C26036g] or YALI1_D21543g [YALI1D21543g]

16. cis-prenyltransferase step 16 (R232), EC 2.5.1.87, 2.5.1.-
   isopentenyl diphosphate + octadecaprenyl diphosphate → diphosphate + nonadecaprenyl diphosphate  (lipid particle)
   Genes: YALI1_C26036g [YALI1C26036g] or YALI1_D21543g [YALI1D21543g]

17. cis-prenyltransferase step 17 (R233), EC 2.5.1.87, 2.5.1.-
   isopentenyl diphosphate + nonadecaprenyl diphosphate → diphosphate + icosaprenyl diphosphate  (lipid particle)
   Genes: YALI1_C26036g [YALI1C26036g] or YALI1_D21543g [YALI1D21543g]

18. cis-prenyltransferase step 18 (R234), EC 2.5.1.87, 2.5.1.-
   isopentenyl diphosphate + icosaprenyl diphosphate → diphosphate + henicosaprenyl diphosphate  (lipid particle)
   Genes: YALI1_C26036g [YALI1C26036g] or YALI1_D21543g [YALI1D21543g]

19. cis-prenyltransferase step 19 (R235), EC 2.5.1.87, 2.5.1.-
   isopentenyl diphosphate + henicosaprenyl diphosphate → diphosphate + docosaprenyl diphosphate  (lipid particle)
   Genes: YALI1_C26036g [YALI1C26036g] or YALI1_D21543g [YALI1D21543g]

20. dimethylallyltranstransferase (R282), EC 2.5.1.1, 2.5.1.10
   isopentenyl diphosphate + prenyl diphosphate + 3 H+_p+1 → diphosphate + geranyl diphosphate  (cytoplasm)
   Genes: YALI1_E06759g [YALI1E06759g]

21. geranyltranstransferase (R322), EC 2.5.1.10, 2.5.1.1
   isopentenyl diphosphate + geranyl diphosphate → diphosphate + farnesyl diphosphate + 3 H+_p+1  (cytoplasm)
   Genes: YALI1_E06759g [YALI1E06759g]

22. farnesyltranstransferase (R295), EC 2.5.1.29
   isopentenyl diphosphate + farnesyl diphosphate + 3 H+_p+1 → diphosphate + geranylgeranyl diphosphate  (cytoplasm)
   Genes: YALI1_D21022g [YALI1D21022g]

23. geranylgeranyltranstransferase (R321), EC 2.5.1.-
   isopentenyl diphosphate + geranylgeranyl diphosphate → diphosphate + pentaprenyl diphosphate  (cytoplasm)

24. hydroxymethylglutaryl CoA reductase (R410), EC 1.1.1.34
   2 H+_p+1 + 2 NADPH + 3-hydroxy-3-methylglutaryl-CoA → 2 NADP(+) + coenzyme A + (R)-mevalonate  (cytoplasm)
   Genes: YALI1_E05731g [YALI1E05731g]

25. mevalonate kinase (atp) (R553), EC 2.7.1.36
   ATP + (R)-mevalonate → H+_p+1 + ADP + (R)-5-phosphomevalonic acid  (cytoplasm)
   Genes: YALI1_B21004g [YALI1B21004g]

26. isopentenyl-diphosphate D-isomerase (R495), EC 5.3.3.2
   isopentenyl diphosphate ⇌ prenyl diphosphate + 3 H+_p+1  (cytoplasm)
   Genes: YALI1_F06018g [YALI1F06018g]

27. (2E,6E)-farnesyl-diphosphate:isopentenyl-diphosphate cistransferase (adding 10-55 isopentenyl units) (R2180), EC 2.5.1.-
   2 H+_p+1 + isopentenyl diphosphate + trans,trans-Farnesyl diphosphate → diphosphate + Dehydrodolichol diphosphate  (cytoplasm)
   Genes: YALI1_C26036g [YALI1C26036g] or YALI1_D21543g [YALI1D21543g]

28. NO NAME (R2178)
   6.5 oxygen + Dehydrodolichol diphosphate → 3 H2O + 5 carbon dioxide + Dolichyl diphosphate  (cytoplasm)

29. phosphomevalonate kinase (R646), EC 2.7.4.2
   ATP + (R)-5-phosphomevalonic acid → ADP + (R)-5-diphosphomevalonic acid  (cytoplasm)
   Genes: YALI1_E07506g [YALI1E07506g]

30. mevalonate pyrophoshate decarboxylase (R557), EC 4.1.1.33
   ATP + (R)-5-diphosphomevalonic acid → phosphate + carbon dioxide + ADP + isopentenyl diphosphate  (cytoplasm)
   Genes: YALI1_F08363g [YALI1F08363g]

31. Geranyl-diphosphate:isopentenyl-diphosphate geranyltrans-transferase (R2179), EC 2.5.1.1, 2.5.1.10
   isopentenyl diphosphate + geranyl diphosphate → diphosphate + trans,trans-Farnesyl diphosphate  (cytoplasm)
   Genes: YALI1_D21022g [YALI1D21022g] or YALI1_E06759g [YALI1E06759g]

32. mevalonate kinase (ctp) (R554), EC 2.7.1.36
   CTP + (R)-mevalonate → H+_p+1 + CDP + (R)-5-phosphomevalonic acid  (cytoplasm)
   Genes: YALI1_B21004g [YALI1B21004g]

33. mevalonate kinase (gtp) (R555), EC 2.7.1.36
   GTP + (R)-mevalonate → H+_p+1 + GDP + (R)-5-phosphomevalonic acid  (cytoplasm)
   Genes: YALI1_B21004g [YALI1B21004g]

34. mevalonate kinase (UTP) (R556), EC 2.7.1.36
   UTP + (R)-mevalonate → H+_p+1 + UDP + (R)-5-phosphomevalonic acid  (cytoplasm)
   Genes: YALI1_B21004g [YALI1B21004g]

Genes: YALI1_C26036g, YALI1_D21543g, YALI1_E06759g, YALI1_D21022g, YALI1_E05731g, YALI1_F06018g, YALI1_B21004g, YALI1_F08363g, YALI1_E07506g